Lysine degradation in an organism or community that the file does not name
Subsystem of album_for_community (mishakula-group/Dechloromonas_agitata_GSM), a genome-scale metabolic model of an organism or community that the file does not name. It holds 7 reactions and 7 genes.
The model file names no subsystems; reactions are grouped by the subsystem or pathway that their identifiers have in BiGG, VMH, KEGG or MetaCyc, so a group may be only a fragment of its pathway.

reaction | equation | compartment | EC | gene rule | PMID
rxn02916_c: 6-Amino-2-oxohexanoate cyclation | 2-Oxo-6-aminocaproate-c => H-e + H2O-e + delta1-Piperideine-2-carboxylate-c | cytosol | - | - | -
rxn00314_c: N2-(D-1-carboxylethyl)-L-lysine:NADP+ oxidoreductase | H2O-e + NADP-c + Lysopine-c <=> H-e + Pyruvate-c + NADPH-c + L-Lysine-c | cytosol | 1.5.1.16 | Malb_29 | -
rxn00868_c: Butanoyl-CoA:(acceptor) 2,3-oxidoreductase | H-e + NADH-c + Crotonyl-CoA-c => NAD-c + Butyryl-CoA-c | cytosol | 1.3.1.44, 1.3.8.1 | Malb_2777 or Malb_1712 or Malb_1077 or Malb_3411 | -
rxn06515_c: rxn06515 | Adenosyl-L-methionine-c + Protein-lysine-c <=> H-e + Adenosyl-homocysteine-c + Protein-N6-methyl-L-lysine-c | cytosol | 2.1.1.43, 2.1.1.59, 2.1.1.60 | Malb_4070 | -
rxn06804_c: S-Adenosyl-L-methionine:cytochrome-c-L-lysine N6-methyltransferase | Adenosyl-L-methionine-c + Protein-N6-methyl-L-lysine-c <=> H-e + Adenosyl-homocysteine-c + Protein-N6-N6-dimethyl-L-lysine-c | cytosol | 2.1.1.43, 2.1.1.59, 2.1.1.60 | Malb_4070 | -
rxn06805_c: S-Adenosyl-L-methionine:cytochrome-c-L-lysine N6-methyltransferase | Adenosyl-L-methionine-c + Protein-N6-N6-dimethyl-L-lysine-c <=> Adenosyl-homocysteine-c + Protein-N6-N6-N6-trimethyl-L-lysine-c | cytosol | 2.1.1.43, 2.1.1.59, 2.1.1.60 | Malb_4070 | -
rxn00321_c: L-Lysine 2,3-aminomutase | L-Lysine-c <=> L-beta-Lysine-c | cytosol | 5.4.3.2 | Malb_2788 | -